Pathway: Ribosome - Lysinibacillus sp. YS11
KEGG pathway lys03010
Organism: Lysinibacillus sp. YS11 (Prokaryotes > Bacteria > Bacilli > Lysinibacillus)
Derived from the reference map by orthology, which does not show that the pathway is active here.
Class: Genetic Information Processing > Translation

## Genes
  LBYS11_06805: 30S ribosomal protein S1 [K02945]
  rpsB (LBYS11_05150): 30S ribosomal protein S2 [K02967]
  LBYS11_22170: 30S ribosomal protein S3 [K02982]
  LBYS11_17135: 30S ribosomal protein S4 [K02986]
  LBYS11_22115: 30S ribosomal protein S5 [K02988]
  LBYS11_22925: 30S ribosomal protein S6 [K02990]
  LBYS11_22245: 30S ribosomal protein S7 [K02992]
  LBYS11_22130: 30S ribosomal protein S8 [K02994]
  LBYS11_22030: 30S ribosomal protein S9 [K02996]
  LBYS11_22205: 30S ribosomal protein S10 [K02946]
  LBYS11_22070: 30S ribosomal protein S11 [K02948]
  LBYS11_22250: 30S ribosomal protein S12 [K02950]
  LBYS11_22075: 30S ribosomal protein S13 [K02952]
  LBYS11_22135: type Z 30S ribosomal protein S14 [K02954]
  LBYS11_05245: 30S ribosomal protein S15 [K02956]
  LBYS11_04865: 30S ribosomal protein S16 [K02959]
  LBYS11_22155: 30S ribosomal protein S17 [K02961]
  LBYS11_22180: 30S ribosomal protein S19 [K02965]
  LBYS11_15200: 30S ribosomal protein S20 [K02968]
  LBYS11_14970: 30S ribosomal protein S21 [K02970]
  LBYS11_22285: 50S ribosomal protein L1 [K02863]
  LBYS11_22185: 50S ribosomal protein L2 [K02886]
  LBYS11_22200: 50S ribosomal protein L3 [K02906]
  LBYS11_22195: 50S ribosomal protein L4 [K02926]
  LBYS11_22140: 50S ribosomal protein L5 [K02931]
  LBYS11_22125: 50S ribosomal protein L6 [K02933]
  LBYS11_22275: 50S ribosomal protein L7/L12 [K02935]
  LBYS11_22900: 50S ribosomal protein L9 [K02939]
  LBYS11_22280: 50S ribosomal protein L10 [K02864]
  rplK (LBYS11_22290): 50S ribosomal protein L11 [K02867]
  LBYS11_22035: 50S ribosomal protein L13 [K02871]
  LBYS11_22150: 50S ribosomal protein L14 [K02874]
  LBYS11_22105: 50S ribosomal protein L15 [K02876]
  LBYS11_22165: 50S ribosomal protein L16 [K02878]
  LBYS11_22060: 50S ribosomal protein L17 [K02879]
  LBYS11_22120: 50S ribosomal protein L18 [K02881]
  LBYS11_04885: 50S ribosomal protein L19 [K02884]
  LBYS11_16860: 50S ribosomal protein L20 [K02887]
  rplU (LBYS11_15695): 50S ribosomal protein L21 [K02888]
  rplV (LBYS11_22175): 50S ribosomal protein L22 [K02890]
  LBYS11_22190: 50S ribosomal protein L23 [K02892]
  LBYS11_22145: 50S ribosomal protein L24 [K02895]
  LBYS11_00485: 50S ribosomal protein L25 [K02897]
  LBYS11_13390: 50S ribosomal protein L25 [K02897]
  LBYS11_15685: 50S ribosomal protein L27 [K02899]
  LBYS11_04750: 50S ribosomal protein L28 [K02902]
  LBYS11_22160: 50S ribosomal protein L29 [K02904]
  LBYS11_22110: 50S ribosomal protein L30 [K02907]
  LBYS11_02785: 50S ribosomal protein L31 [K02909]
  LBYS11_04380: 50S ribosomal protein L32 [K02911]
  rpmG (LBYS11_21250): 50S ribosomal protein L33 [K02913]
  rpmG (LBYS11_22305): 50S ribosomal protein L33 [K02913]
  rpmG (LBYS11_14535): 50S ribosomal protein L33 [K02913]
  LBYS11_23010: 50S ribosomal protein L34 [K02914]
  LBYS11_16865: 50S ribosomal protein L35 [K02916]
  LBYS11_22080: 50S ribosomal protein L36 [K02919]
  LBYS11_22255: 50S ribosomal protein L7ae-like protein [K07590]
  LBYS11_00655: 16S ribosomal RNA [K01977]
  LBYS11_19505: 16S ribosomal RNA [K01977]
  LBYS11_20545: 16S ribosomal RNA [K01977]
  LBYS11_21985: 16S ribosomal RNA [K01977]
  LBYS11_20135: 16S ribosomal RNA [K01977]
  LBYS11_00040: 16S ribosomal RNA [K01977]
  LBYS11_00075: 16S ribosomal RNA [K01977]
  LBYS11_00345: 16S ribosomal RNA [K01977]
  LBYS11_00715: 16S ribosomal RNA [K01977]
  LBYS11_01290: 16S ribosomal RNA [K01977]
  LBYS11_17890: 16S ribosomal RNA [K01977]
  LBYS11_00350: 23S ribosomal RNA [K01980]
  LBYS11_00660: 23S ribosomal RNA [K01980]
  LBYS11_00730: 23S ribosomal RNA [K01980]
  LBYS11_01295: 23S ribosomal RNA [K01980]
  LBYS11_17885: 23S ribosomal RNA [K01980]
  LBYS11_19500: 23S ribosomal RNA [K01980]
  LBYS11_20130: 23S ribosomal RNA [K01980]
  LBYS11_20540: 23S ribosomal RNA [K01980]
  LBYS11_21980: 23S ribosomal RNA [K01980]
  LBYS11_00080: 23S ribosomal RNA [K01980]
  LBYS11_00055: 23S ribosomal RNA [K01980]
  rrf (LBYS11_00085): 5S ribosomal RNA [K01985]
  rrf (LBYS11_00665): 5S ribosomal RNA [K01985]
  rrf (LBYS11_01300): 5S ribosomal RNA [K01985]
  rrf (LBYS11_17750): 5S ribosomal RNA [K01985]
  rrf (LBYS11_19495): 5S ribosomal RNA [K01985]
  rrf (LBYS11_00355): 5S ribosomal RNA [K01985]
  rrf (LBYS11_00735): 5S ribosomal RNA [K01985]
  rrf (LBYS11_17880): 5S ribosomal RNA [K01985]
  rrf (LBYS11_20125): 5S ribosomal RNA [K01985]
  rrf (LBYS11_20535): 5S ribosomal RNA [K01985]
  rrf (LBYS11_21975): 5S ribosomal RNA [K01985]
  rrf (LBYS11_00060): 5S ribosomal RNA [K01985]
